Lactobacillus salivarius strain LMG 14477 (Tjmoutinho/Lactobacillus), a genome-scale metabolic model of Ligilactobacillus salivarius: subsystems with one or two reactions
The model file names no subsystems; reactions are grouped by the subsystem or pathway that their identifiers have in BiGG, VMH, KEGG or MetaCyc, so a group may be only a fragment of its pathway.

Benzoate degradation
1. (S)-3-Hydroxybutanoyl-CoA:NADP+ oxidoreductase (rxn01452_c), EC 1.1.1.157
   NADP + (S)-3-Hydroxybutyryl-CoA <-> NADPH + H+ + Acetoacetyl-CoA  (cytosol)
   Genes: 1624__SBML_DOTESBML_DOT__peg_._2100 or 1624__SBML_DOTESBML_DOT__peg_._2100

Limonene and pinene degradation
1. trans-2-Methyl-5-isopropylhexa-2,5-dienal dehydrogenase (rxn04271_c), EC 1.2.1.-
   H2O + NAD + trans-2-Methyl-5-isopropylhexa-2,5-dienal <-> NADH + 2 H+ + trans-2-Methyl-5-isopropylhexa-2,5-dienoic acid  (cytosol)
   Genes: 1624__SBML_DOTESBML_DOT__peg_._338
2. cis-2-Methyl-5-isopropylhexa-2,5-dienal dehydrogenase (rxn04270_c), EC 1.2.1.-
   H2O + NAD + cis-2-Methyl-5-isopropylhexa-2,5-dienal <-> NADH + 2 H+ + cis-2-Methyl-5-isopropylhexa-2,5-dienoic acid  (cytosol)
   Genes: 1624__SBML_DOTESBML_DOT__peg_._338

S-adenosyl-L-methionine cycle I
1. S-ribosylhomocysteine lyase (rxn05958_c), EC 4.4.1.21
   S-Ribosylhomocysteine -> Homocysteine + 4-5-dihydroxy-2-3-pentanedione  (cytosol)
   Genes: 1624__SBML_DOTESBML_DOT__peg_._1372

glycerol-3-phosphate to cytochrome bo oxidase electron transfer
1. sn-glycerol 3-phosphate:ubiquinone-8 oxidoreductase (rxn08556_c), EC 1.1.5.3, 1.1.99.5
   Glycerol-3-phosphate + Ubiquinone-8 -> Glycerone-phosphate + Ubiquinol-8  (cytosol)
   Genes: 1624__SBML_DOTESBML_DOT__peg_._1964
2. anaerobic glycerol-3-phosphate dehydrogenase (rxn08558_c), EC 1.1.5.3, 1.1.99.5
   Glycerol-3-phosphate + 2-Demethylmenaquinone 8 -> Glycerone-phosphate + 2-Demethylmenaquinol 8  (cytosol)
   Genes: 1624__SBML_DOTESBML_DOT__peg_._1964

(aminomethyl)phosphonate degradation
1. diphosphate phosphohydrolase (rxn00001_c), EC 3.6.1.1
   H2O + PPi -> 2 Phosphate + H+  (cytosol)
   Genes: 1624__SBML_DOTESBML_DOT__peg_._911

beta-Alanine metabolism
1. N-Acetyl-beta-alanine amidohydrolase (rxn00658_c), EC 3.5.1.21
   H2O + N-Acetyl-beta-alanine <-> Acetate + beta-Alanine  (cytosol)
   Genes: 1624__SBML_DOTESBML_DOT__peg_._1674
2. beta-alanyl-CoA ammonia-lyase (acryloyl-CoA-forming) (rxn02182_c), EC 4.3.1.6
   beta-Alanyl-CoA <-> NH3 + Acrylyl-CoA  (cytosol)
   Genes: 1624__SBML_DOTESBML_DOT__peg_._332

Phosphonate and phosphinate metabolism
1. CTP:ethanolamine-phosphate cytidylyltransferase (rxn02961_c), EC 2.7.7.14
   CTP + Ciliatine <-> PPi + H+ + CMPciliatine  (cytosol)
   Genes: 1624__SBML_DOTESBML_DOT__peg_._628

Ascorbate and aldarate metabolism
1. galactarate hydro-lyase (5-dehydro-4-deoxy-D-glucarate-forming) (rxn03887_c), EC 4.2.1.42
   D-Mucic acid -> H2O + 5-Dehydro-4-deoxy-D-glucarate  (cytosol)
   Genes: 1624__SBML_DOTESBML_DOT__peg_._1809
2. rxn07493 (rxn07493_c), EC 2.7.7.-, 2.7.7.69
   Phosphate + H+ + GDP-L-galactose <-> GDP + L-Galactose 1-phosphate  (cytosol)
   Genes: 1624__SBML_DOTESBML_DOT__peg_._832

Inositol phosphate metabolism
1. 1D-myo-Inositol 1-phosphate phosphohydrolase (rxn00881_c), EC 3.1.3.25
   H2O + Inositol 1-phosphate -> Phosphate + L-Inositol  (cytosol)
   Genes: 1624__SBML_DOTESBML_DOT__peg_._778
2. 1D-myo-Inositol 4-phosphate phosphohydrolase (rxn00882_c), EC 3.1.3.25
   H2O + Inositol 4-phosphate -> Phosphate + L-Inositol  (cytosol)
   Genes: 1624__SBML_DOTESBML_DOT__peg_._778

pyruvate fermentation to opines
1. N-(D-1-carboxyethyl)-beta-alanine:NAD+ oxidoreductase (beta-alanine-forming) (rxn00655_c), EC 1.5.1.26
   H2O + NAD + beta-Alanopine <-> NADH + Pyruvate + H+ + beta-Alanine  (cytosol)
   Genes: 1624__SBML_DOTESBML_DOT__peg_._835

L-proline biosynthesis II (from arginine)
1. L-Citrulline N5-carbamoyldihydrolase (rxn00465_c), EC 3.5.1.20
   H2O + 2 H+ + Citrulline <-> CO2 + NH3 + Ornithine  (cytosol)
   Genes: 1624__SBML_DOTESBML_DOT__peg_._2027 or 1624__SBML_DOTESBML_DOT__peg_._645

poly(ribitol phosphate) wall teichoic acid biosynthesis I (B. subtilis)
1. UDP-N-acetyl-D-mannosamine:N-acetyl-beta-D-glucosaminyldiphosphoundecaprenol beta-1,4-N-acetylmannosaminyltransferase (rxn03852_c), EC 2.4.1.187
   UDP-N-acetyl-D-mannosamine + Undecaprenyl diphospho N-acetyl-glucosamine <-> UDP + N-Acetyl-beta-D-mannosaminyl-1,4-N-acetyl-D- glucosaminyldiphosphoundecaprenol  (cytosol)
   Genes: 1624__SBML_DOTESBML_DOT__peg_._1444

fructan biosynthesis
1. sucrose:sucrose 1'-beta-D-fructosyltransferase (rxn00012_c), EC 2.4.1.99
   2 Sucrose <-> D-Glucose + 1F-beta-D-Fructosylsucrose  (cytosol)
   Genes: 1624__SBML_DOTESBML_DOT__peg_._1443

glycerol degradation I
1. glycerol transport in/out via diffusion reversible (rxn05581_c)
   Glycerol [cytosol] <-> Glycerol [extracellular]
   Genes: 1624__SBML_DOTESBML_DOT__peg_._1872 or 1624__SBML_DOTESBML_DOT__peg_._1965 or 1624__SBML_DOTESBML_DOT__peg_._588

citrate lyase activation
1. ATP:3'-dephospho-CoA 5-triphosphoribosyltransferase (rxn09320_c), EC 2.4.2.52, 2.7.8.25
   ATP + Dephospho-CoA <-> Adenine + 2'-(5''-triphosphoribosyl)-3'-dephospho-CoA  (cytosol)
   Genes: 1624__SBML_DOTESBML_DOT__peg_._718

Butirosin and neomycin biosynthesis
1. FMNH2:NAD+ oxidoreductase (rxn03974_c), EC 1.5.1.-, 1.5.1.29, 1.5.1.39
   NADH + FMN + 2 H+ -> NAD + FMNH2  (cytosol)
   Genes: 1624__SBML_DOTESBML_DOT__peg_._1715

Clavulanic acid biosynthesis
1. rxn03762 (rxn03762_c), EC 2.5.1.66
   L-Arginine + Glyceraldehyde3-phosphate <-> Phosphate + H+ + L-N2-(2-Carboxyethyl)arginine  (cytosol)
   Genes: 1624__SBML_DOTESBML_DOT__peg_._392 or 1624__SBML_DOTESBML_DOT__peg_._728

Riboflavin metabolism
1. ATP:riboflavin 5'-phosphotransferase (rxn00392_c), EC 2.7.1.26
   ATP + Riboflavin <-> ADP + FMN + H+  (cytosol)
   Genes: 1624__SBML_DOTESBML_DOT__peg_._702 and 1624__SBML_DOTESBML_DOT__peg_._702
2. ATP:FMN adenylyltransferase (rxn00122_c), EC 2.7.7.2
   ATP + FMN -> PPi + FAD  (cytosol)
   Genes: 1624__SBML_DOTESBML_DOT__peg_._702 and 1624__SBML_DOTESBML_DOT__peg_._702

Aminobenzoate degradation
1. Acylamide aminohydrolase (rxn03869_c), EC 3.5.1.4
   H2O + Benzamide -> NH3 + Benzoate  (cytosol)
   Genes: 1624__SBML_DOTESBML_DOT__peg_._60
2. 4-Nitrophenyl phosphate phosphohydrolase (rxn02166_c), EC 3.1.3.1, 3.1.3.2, 3.1.3.41
   H2O + 4-Nitrophenyl phosphate -> Phosphate + PNP  (cytosol)
   Genes: 1624__SBML_DOTESBML_DOT__peg_._1503

acetyl-CoA fermentation to butanoate II
1. (S)-3-Hydroxybutanoyl-CoA:NADP+ oxidoreductase (rxn03861_c), EC 1.1.1.157, 1.1.1.36
   NADP + 3-Hydroxybutanoyl-CoA <-> NADPH + 2 H+ + Acetoacetyl-CoA  (cytosol)
   Genes: 1624__SBML_DOTESBML_DOT__peg_._2100

Synthesis and degradation of ketone bodies
1. acetyl-CoA:acetoacetyl-CoA C-acetyltransferase (thioester-hydrolysing, carboxymethyl-forming) (rxn01454_c), EC 2.3.3.10, 4.1.3.5
   H2O + Acetyl-CoA + Acetoacetyl-CoA -> CoA + H+ + HMG-CoA  (cytosol)
   Genes: 1624__SBML_DOTESBML_DOT__peg_._2144

Ether lipid metabolism
1. rxn07261 (rxn07261_c), EC 2.7.8.1
   CMP + 2 H+ + Plasmenylethanolamine <-> CDPethanolamine + 1-Alkenyl-2-acylglycerol  (cytosol)
   Genes: 1624__SBML_DOTESBML_DOT__peg_._1247
2. CDPethanolamine:1-alkyl-2-acylglycerol ethanolaminephosphotransferase (rxn07100_c), EC 2.7.8.1
   CDPethanolamine + 1-Alkyl-2-acylglycerol <-> CMP + 2 H+ + 1-Alkyl-2-acylglycerophosphoethanolamine  (cytosol)
   Genes: 1624__SBML_DOTESBML_DOT__peg_._1247

Lipoic acid metabolism
1. ATP:lipoate adenylyltransferase (rxn07584_c), EC 2.7.7.63
   ATP + Lipoate <-> PPi + Lipoyl-AMP  (cytosol)
   Genes: 1624__SBML_DOTESBML_DOT__peg_._138

succinoglycan biosynthesis
1. UDP galactose:undecaprenyl-phosphate galactose phosphotransferase (rxn01119_c), EC 2.7.8.6
   UDP-galactose + Undecaprenylphosphate <-> UMP + alpha-D-Galactosyl-diphosphoundecaprenol  (cytosol)
   Genes: 1624__SBML_DOTESBML_DOT__peg_._1790

superpathway of chorismate metabolism
1. GTP 7,8-8,9-dihydrolase (rxn00299_c), EC 3.5.4.16
   H2O + GTP -> Formate + H+ + 7,8-Dihydroneopterin 3'-triphosphate  (cytosol)
   Genes: 1624__SBML_DOTESBML_DOT__peg_._1130
2. 1,4-dihydroxy-2-naphthoate octaprenyltransferase (rxn08333_c), EC 2.5.1.74
   1-4-Dihydroxy-2-naphthoate + Farnesylfarnesylgeraniol -> CO2 + PPi + 2-Demethylmenaquinol 8  (cytosol)

Polycyclic aromatic hydrocarbon degradation
1. rxn03921 (rxn03921_c), EC 1.2.1.-
   H2O + NAD + 1-Hydroxy-2-naphthaldehyde <-> NADH + 2 H+ + 1-Hydroxy-2-naphthoate  (cytosol)
   Genes: 1624__SBML_DOTESBML_DOT__peg_._338
2. 2-formylbenzoate:NAD+ oxidoreductase (rxn03915_c), EC 1.2.1.78
   H2O + NAD + o-Formylbenzoic acid <-> NADH + 2 H+ + Phthalate  (cytosol)
   Genes: 1624__SBML_DOTESBML_DOT__peg_._338

Lysine degradation
1. 6-Amino-2-oxohexanoate cyclation (rxn02916_c)
   2-Oxo-6-aminocaproate -> H2O + H+ + delta1-Piperideine-2-carboxylate  (cytosol)
2. N2-(D-1-carboxylethyl)-L-lysine:NADP+ oxidoreductase (L-lysine-forming) (rxn00314_c), EC 1.5.1.16
   H2O + NADP + Lysopine <-> NADPH + Pyruvate + L-Lysine + H+  (cytosol)
   Genes: 1624__SBML_DOTESBML_DOT__peg_._1446

Chloroalkane and chloroalkene degradation
1. trans-3-Chloro-2-propene-1-ol:NAD+ oxidoreductase (rxn14054_c), EC 1.1.1.1
   NAD + trans-3-Chloro-2-propene-1-ol <-> NADH + H+ + 3-Chloroallyl aldehyde  (cytosol)
   Genes: 1624__SBML_DOTESBML_DOT__peg_._1945 or 1624__SBML_DOTESBML_DOT__peg_._1998 or 1624__SBML_DOTESBML_DOT__peg_._36
2. cis-3-Chloro-2-propene-1-ol:NAD+ oxidoreductase (rxn14089_c), EC 1.1.1.1
   NAD + cis-3-Chloro-2-propene-1-ol <-> NADH + H+ + cis-3-Chloroallyl aldehyde  (cytosol)
   Genes: 1624__SBML_DOTESBML_DOT__peg_._1945 or 1624__SBML_DOTESBML_DOT__peg_._1998 or 1624__SBML_DOTESBML_DOT__peg_._36

Flavone and flavonol biosynthesis
1. S-Adenosyl-L-methionine:5,7,4'-trihydroxyflavone 4'-O-methyltransferase (rxn02548_c), EC 2.1.1.75
   S-Adenosyl-L-methionine + Apigenin <-> S-Adenosyl-homocysteine + H+ + Acacetin  (cytosol)
   Genes: 1624__SBML_DOTESBML_DOT__peg_._1146

Butanoate metabolism
1. (R)-Acetoin racemase (rxn02115_c), EC 5.1.2.4
   ACTN <-> (S)-Acetoin  (cytosol)
   Genes: 1624__SBML_DOTESBML_DOT__peg_._2034

rubber biosynthesis
1. Farnesyl diphosphate:Isopentenyl diphosphate farnesyl cistransferase (rxn03843_c), EC 2.5.1.-
   Isopentenyldiphosphate + Farnesyldiphosphate -> PPi + H+ + trans,trans,cis-Geranylgeranyl diphosphate  (cytosol)
   Genes: 1624__SBML_DOTESBML_DOT__peg_._690

Nitrogen metabolism
1. nitrite:NADP+ oxidoreductase (rxn00572_c), EC 1.7.1.2, 1.7.1.3
   H2O + NADP + Nitrite <-> NADPH + H+ + Nitrate  (cytosol)
   Genes: 1624__SBML_DOTESBML_DOT__peg_._1338

sophoraflavanone G biosynthesis
1. dimethylallyl-diphosphate:leachianone-G 2''-dimethylallyltransferase (rxn14090_c), EC 2.5.1.71
   DMAPP + Leachianone G <-> PPi + H+ + Sophoraflavanone G  (cytosol)
   Genes: 1624__SBML_DOTESBML_DOT__peg_._681

galactitol degradation
1. galactitol-1-phosphate:NAD+ oxidoreductase (rxn03489_c), EC 1.1.1.251
   NAD + Galactitol 1-phosphate <-> NADH + L-Tagatose 6-phosphate  (cytosol)
   Genes: 1624__SBML_DOTESBML_DOT__peg_._82 or 1624__SBML_DOTESBML_DOT__peg_._83

glycerol degradation V
1. Phosphoenolpyruvate:glycerone phosphotransferase (rxn00745_c), EC 2.7.1.121
   Phosphoenolpyruvate + Glycerone <-> Pyruvate + Glycerone-phosphate  (cytosol)
   Genes: 1624__SBML_DOTESBML_DOT__peg_._1873 or 1624__SBML_DOTESBML_DOT__peg_._1873 or 1624__SBML_DOTESBML_DOT__peg_._1874 or 1624__SBML_DOTESBML_DOT__peg_._1875

heterolactic fermentation
1. rxn11040 (rxn11040_c), EC 1.1.1.343, 1.1.1.44
   NAD + 6-Phospho-D-gluconate <-> NADH + CO2 + D-Ribulose5-phosphate  (cytosol)
   Genes: 1624__SBML_DOTESBML_DOT__peg_._771

ATP biosynthesis
1. F(1)-ATPase (rxn10042_c), EC 3.6.3.14, 7.1.2.2
   ADP [cytosol] + Phosphate [cytosol] + 4 H+ [extracellular] <-> H2O [cytosol] + ATP [cytosol] + 3 H+ [cytosol]
   Genes: 1624__SBML_DOTESBML_DOT__peg_._722 and 1624__SBML_DOTESBML_DOT__peg_._723 and 1624__SBML_DOTESBML_DOT__peg_._724 and 1624__SBML_DOTESBML_DOT__peg_._725 and 1624__SBML_DOTESBML_DOT__peg_._726

Citrate cycle (TCA cycle)
1. (S)-malate hydro-lyase (fumarate-forming) (rxn00799_c), EC 4.2.1.2
   L-Malate <-> H2O + Fumarate  (cytosol)
   Genes: 1624__SBML_DOTESBML_DOT__peg_._1508

Lipopolysaccharide biosynthesis
1. CTP:3-deoxy-D-manno-octulosonate cytidylyltransferase (rxn02405_c), EC 2.7.7.38
   CTP + KDO -> PPi + H+ + CMP-KDO  (cytosol)
   Genes: 1624__SBML_DOTESBML_DOT__peg_._691

superpathway of methylglyoxal degradation
1. D-lactate dehydrogenase (rxn08783_c), EC 1.1.-.-, 1.1.2.4, 1.1.5.-
   D-Lactate + Ubiquinone-8 -> Pyruvate + Ubiquinol-8  (cytosol)
   Genes: 1624__SBML_DOTESBML_DOT__peg_._22 or 1624__SBML_DOTESBML_DOT__peg_._335

aerobic respiration I (cytochrome c)
1. dihydronicotinamide adenine dinucleotide-coenzyme Q reductase (rxn08975_c), EC 1.6.5.2, 1.6.5.3, 1.6.5.9
   NADH + H+ + Ubiquinone-8 -> NAD + Ubiquinol-8  (cytosol)
   Genes: 1624__SBML_DOTESBML_DOT__peg_._1200 or 1624__SBML_DOTESBML_DOT__peg_._2098 or 1624__SBML_DOTESBML_DOT__peg_._75

lactose degradation II
1. 3-Ketolactose galactohydrolase (rxn03273_c), EC 3.2.1.23
   H2O + 3-Ketolactose <-> beta-D-Glucose + 3-Keto-beta-D-galactose  (cytosol)
   Genes: 1624__SBML_DOTESBML_DOT__peg_._499

Toluene degradation
1. (3S)-3-Hydroxyacyl-CoA:NAD+ oxidoreductase (rxn03860_c), EC 1.1.1.35
   NAD + (Hydroxymethylphenyl)succinyl-CoA <-> NADH + H+ + Benzoylsuccinyl-CoA  (cytosol)
   Genes: 1624__SBML_DOTESBML_DOT__peg_._2100

Penicillin and cephalosporin biosynthesis
1. rxn02896 (rxn02896_c), EC 5.1.1.17
   Isopenicillin N <-> Penicillin N  (cytosol)
   Genes: 1624__SBML_DOTESBML_DOT__peg_._1984

Carotenoid biosynthesis
1. violaxanthin-neoxanthin isomerase (epoxide-opening) (rxn04757_c), EC 5.3.99.9
   Violaxanthin <-> Neoxanthin  (cytosol)
   Genes: 1624__SBML_DOTESBML_DOT__peg_._1437 or 1624__SBML_DOTESBML_DOT__peg_._1708 or 1624__SBML_DOTESBML_DOT__peg_._1722 or 1624__SBML_DOTESBML_DOT__peg_._1927
2. violaxanthin-neoxanthin isomerase (epoxide-opening) (rxn04760_c), EC 5.3.99.9
   9'-cis-Neoxanthin <-> 9-cis-Violaxanthin  (cytosol)
   Genes: 1624__SBML_DOTESBML_DOT__peg_._1437 or 1624__SBML_DOTESBML_DOT__peg_._1708 or 1624__SBML_DOTESBML_DOT__peg_._1722 or 1624__SBML_DOTESBML_DOT__peg_._1927

Cyanoamino acid metabolism
1. (Z)-phenylacetaldehyde-oxime hydro-lyase (rxn07454_c), EC 4.99.1.7
   (Z)-Phenylacetaldehyde oxime <-> H2O + Benzyl cyanide  (cytosol)
   Genes: 1624__SBML_DOTESBML_DOT__peg_._482

Selenocompound metabolism
1. ATP:selenide, water phosphotransferase (rxn02569_c), EC 2.7.9.3
   H2O + ATP + Selenide <-> Phosphate + AMP + 2 H+ + Selenophosphate  (cytosol)
   Genes: 1624__SBML_DOTESBML_DOT__peg_._1994

Metabolism of xenobiotics by cytochrome P450
1. Trichloroethanol:NAD+ oxidoreductase (rxn04908_c), EC 1.1.1.1
   NADH + H+ + Chloral hydrate <-> H2O + NAD + Trichloroethanol  (cytosol)
   Genes: 1624__SBML_DOTESBML_DOT__peg_._1945 or 1624__SBML_DOTESBML_DOT__peg_._1998 or 1624__SBML_DOTESBML_DOT__peg_._36

Glycosphingolipid biosynthesis - ganglio series
1. CMP-N-acetylneuraminate:alpha-N-acetylneuraminyl-2,3-beta-D-galactoside alpha-2,8-N-acetylneuraminyltransferase (rxn06735_c), EC 2.4.99.8
   CMP-N-acetylneuraminate + GM3 <-> CMP + H+ + GD3  (cytosol)
   Genes: 1624__SBML_DOTESBML_DOT__peg_._663
2. D-Galactosyl-N-acetyl-D-galactosaminyl-(N-acetylneuraminyl)-D- galactosyl-D-glucosylceramide galactohydrolase (rxn11612_c), EC 3.2.1.23
   H2O + GM1 <-> Galactose + GM2  (cytosol)
   Genes: 1624__SBML_DOTESBML_DOT__peg_._499

L-methionine salvage from L-homocysteine
1. S-methylmethionine homocysteine transmethylase (rxn08703_c), EC 2.1.1.10
   Homocysteine + S-Methyl-L-methionine <-> 2 L-Methionine + H+  (cytosol)
   Genes: 1624__SBML_DOTESBML_DOT__peg_._1915 or 1624__SBML_DOTESBML_DOT__peg_._1916

L-lysine biosynthesis V
1. rxn04658 (rxn04658_c), EC 1.2.1.-
   NADPH + H+ + N2-Acetyl-L-aminoadipyl-delta-phosphate -> NADP + Phosphate + N2-Acetyl-L-aminoadipate semialdehyde  (cytosol)
   Genes: 1624__SBML_DOTESBML_DOT__peg_._338

Drug metabolism - other enzymes
1. 5-fluorouridine monophosphate:diphosphate phospho-alpha-D-ribosyl-transferase (rxn11759_c), EC 2.4.2.10
   PRPP + 5-FU <-> PPi + 5-Fluorouridine monophosphate  (cytosol)
   Genes: 1624__SBML_DOTESBML_DOT__peg_._793
2. 5'-deoxy-5-fluorocytidine aminohydrolase (rxn11749_c), EC 3.5.4.5
   H2O + H+ + 5'-Deoxy-5-fluorocytidine <-> NH3 + Doxifluridine  (cytosol)
   Genes: 1624__SBML_DOTESBML_DOT__peg_._660

Styrene degradation
1. AMID5 (rxn03839_c), EC 3.5.1.4
   H2O + Acrylamide -> NH3 + Acrylate  (cytosol)
   Genes: 1624__SBML_DOTESBML_DOT__peg_._60

C5-Branched dibasic acid metabolism
1. methyloxaloacetate carboxy-lyase (2-oxobutanoate-forming) (rxn00736_c), EC 4.1.1.3
   CO2 + 2-Oxobutyrate <-> H+ + Methyloxaloacetate  (cytosol)
   Genes: 1624__SBML_DOTESBML_DOT__peg_._810

Tyrosine metabolism
1. 4-Hydroxyphenylpyruvate:oxygen oxidoreductase (decarboxylating) (rxn00033_c), EC 1.2.3.13
   O2 + 2 p-hydroxyphenylpyruvate <-> 2 CO2 + 2 4-Hydroxyphenylacetate  (cytosol)
   Genes: 1624__SBML_DOTESBML_DOT__peg_._1600 or 1624__SBML_DOTESBML_DOT__peg_._431
2. 3,4-Dihydroxyphenylethyleneglycol:NAD+ oxidoreductase (rxn03333_c), EC 1.1.1.1
   NAD + 3,4-Dihydroxyphenylethyleneglycol <-> NADH + H+ + 3,4-Dihydroxymandelaldehyde  (cytosol)
   Genes: 1624__SBML_DOTESBML_DOT__peg_._1945 or 1624__SBML_DOTESBML_DOT__peg_._1998 or 1624__SBML_DOTESBML_DOT__peg_._36

sedoheptulose bisphosphate bypass
1. ATP:Sedoheptulose 7-phosphate 1-phosphotransferase (rxn01343_c), EC 2.7.1.11
   ATP + Sedoheptulose7-phosphate <-> ADP + H+ + Sedoheptulose 1,7-bisphosphate  (cytosol)
   Genes: 1624__SBML_DOTESBML_DOT__peg_._949 or (1624__SBML_DOTESBML_DOT__peg_._1885 or 1624__SBML_DOTESBML_DOT__peg_._641)

pentose phosphate pathway (oxidative branch) I
1. D-glucose-6-phosphate:NADP+ 1-oxidoreductase (rxn00604_c), EC 1.1.1.363, 1.1.1.49
   NADP + D-glucose-6-phosphate <-> NADPH + H+ + 6-phospho-D-glucono-1-5-lactone  (cytosol)
   Genes: 1624__SBML_DOTESBML_DOT__peg_._585

2'-deoxymugineic acid phytosiderophore biosynthesis
1. S-adenosyl-L-methionine:S-adenosyl-L-methionine 3-amino-3-carboxypropyltransferase (rxn00055_c), EC 2.5.1.43
   3 S-Adenosyl-L-methionine <-> 4 H+ + 3 5-Methylthioadenosine + Nicotianamine  (cytosol)
   Genes: 1624__SBML_DOTESBML_DOT__peg_._1940

superpathway of pentose and pentitol degradation
1. D-Arabinonate hydro-lyase (rxn02172_c), EC 4.2.1.5
   D-Arabinonate <-> H2O + 2-Dehydro-3-deoxy-D-xylonate  (cytosol)
   Genes: 1624__SBML_DOTESBML_DOT__peg_._1884

L-leucine degradation I
1. 4-methyl-2-oxopentanoate:NAD+ oxidoreductase (CoA-mehtylpropanoylating) (rxn01207_c), EC 1.2.1.25
   NAD + CoA + 4MOP -> NADH + CO2 + Isovaleryl-CoA  (cytosol)

superpathway of ergosterol biosynthesis I
1. Squalene synthase (rxn04147_c), EC 2.5.1.21
   NADP + 2 PPi + H+ + Supraene -> NADPH + 2 Farnesyldiphosphate  (cytosol)

enterobacterial common antigen biosynthesis
1. UDP-N-acetyl-D-glucosamine:undecaprenyl-phosphate N-acetyl-D-glucosamine phosphotransferase (rxn08040_c), EC 2.7.8.33
   UDP-N-acetylglucosamine + Undecaprenylphosphate -> UMP + Undecaprenyl diphospho N-acetyl-glucosamine  (cytosol)

L-isoleucine degradation I
1. (S)-3-methyl-2-oxopentanoate:NAD+ 2-oxidoreductase (CoA-methylbutanoylating) (rxn02269_c), EC 1.2.1.-, 1.2.1.25
   NAD + CoA + 3MOP -> NADH + CO2 + 2-Methylbutyryl-CoA  (cytosol)